Phosphonate and phosphinate metabolism in Escherichia coli O6:H1 (strain CFT073 / ATCC 700928 / UPEC)
Subsystem of Path2Models BMID000000141727, a genome-scale metabolic model of Escherichia coli O6:H1 (strain CFT073 / ATCC 700928 / UPEC). It holds 6 reactions and 9 genes.
The model assigns no subsystems; reactions are grouped by the KEGG pathway of their KEGG reaction, so a group may be only a fragment of its pathway. Arrows are two-way because the pipeline did not curate directions.

1. Phosphonoacetate phosphonohydrolase (MNXR6705_i), EC 3.11.1.2
   H2O + hydrogen phosphonatoacetate(2-) ⇌ H(+) + acetate + phosphate  (intracellular)
   Genes: c5113

2. acetyl-CoA:demethylphosphinothricin N-acetyltransferase (MNXR18463_i), EC 2.3.1.-
   H(+) + CoA + N-acetyl demethylphosphinothricin ⇌ acetyl-CoA(4-) + demethyl-phosphinothricin  (intracellular)
   Genes: c1873

3. RXN0-6732.c (MNXR61426_i), EC 2.7.8.37
   H(+) + methylphosphonate + ATP ⇌ alpha-D-ribose 1-methylphosphonate 5-triphosphate + adenine  (intracellular)
   Genes: c5102 or c5105 or c5106 or c5107

4. RXN0-6733.c (MNXR61427_i), EC 3.6.1.63
   2 H(+) + diphosphate(3-) + alpha-D-ribose 1-methylphosphonate 5-phosphate ⇌ alpha-D-ribose 1-methylphosphonate 5-triphosphate + H2O  (intracellular)
   Genes: c5101

5. alpha-D-Ribose 1-methylphosphonate 5-phosphate <=> alpha-D-Ribose-1,2-cyclic-phosphate-5-phosphate + Methane (R10204_i), EC 4.7.1.1
   alpha-D-ribose 1-methylphosphonate 5-phosphate ⇌ kegg_C20440 + methane  (intracellular)
   Genes: c5104

6. alpha-D-Ribose-1,2-cyclic-phosphate-5-phosphate + H2O <=> D-Ribose 1,5-bisphosphate (R10205_i), EC 3.1.4.55
   kegg_C20440 + H2O ⇌ alpha-D-ribose 1,5-bisphosphate  (intracellular)
   Genes: c5098

Genes: c5113, c1873, c5102, c5105, c5106, c5107, c5101, c5104, c5098